One subsystem of model with BCC7051 biomass (nachonase/corOryzae), a genome-scale metabolic model of an organism or community that the file does not name: 22 reactions and 26 genes.

1. Amino acid permease
   l-arginine [extracellular] → l-arginine [cytosol]
   Genes: OAory_01012810 or OAory_01021390 or OAory_01039180 or OAory_01042200 or OAory_01044690 or OAory_01054510 or OAory_01081570 or OAory_01088410 or OAory_01094010 or OAory_01097430
   Note: Included by getModelFromHomology

2. Amino acid permease
   l-aspartate [extracellular] → l-aspartate [cytosol]
   Genes: OAory_01012810 or OAory_01021390 or OAory_01026870 or OAory_01039180 or OAory_01042200 or OAory_01044690 or OAory_01054510 or OAory_01081570 or OAory_01087430 or OAory_01088410 or OAory_01094010 or OAory_01097430
   Note: Included by getModelFromHomology

3. Amino acid permease
   glycine [extracellular] → glycine [cytosol]
   Genes: OAory_01012810 or OAory_01021390 or OAory_01039180 or OAory_01042200 or OAory_01044690 or OAory_01054510 or OAory_01081570 or OAory_01087430 or OAory_01088410 or OAory_01094010 or OAory_01097430
   Note: Included by getModelFromHomology

4. Amino acid permease
   l-methionine [extracellular] → l-methionine [cytosol]
   Genes: OAory_01010890 or OAory_01012810 or OAory_01017970 or OAory_01021390 or OAory_01027970 or OAory_01037280 or OAory_01039180 or OAory_01042200 or OAory_01044690 or OAory_01054510 or OAory_01081570 or OAory_01088410 or OAory_01094010 or OAory_01097430 or OAory_01114220
   Note: Included by getModelFromHomology

5. Amino acid permease
   l-proline [extracellular] → l-proline [cytosol]
   Genes: OAory_01012810 or OAory_01021390 or OAory_01032100 or OAory_01033740 or OAory_01039180 or OAory_01042200 or OAory_01044690 or OAory_01054510 or OAory_01081570 or OAory_01085650 or OAory_01086100 or OAory_01087430 or OAory_01088410 or OAory_01089780 or OAory_01094010 or OAory_01097430
   Note: Included by getModelFromHomology

6. Amino acid permease
   l-lysine [extracellular] → l-lysine [cytosol]
   Genes: OAory_01012810 or OAory_01021390 or OAory_01039180 or OAory_01042200 or OAory_01044690 or OAory_01054510 or OAory_01081570 or OAory_01086100 or OAory_01087430 or OAory_01088410 or OAory_01094010 or OAory_01097430
   Note: Included by getModelFromHomology

7. Amino acid permease
   l-alanine [extracellular] → l-alanine [cytosol]
   Genes: OAory_01012810 or OAory_01021390 or OAory_01039180 or OAory_01042200 or OAory_01044690 or OAory_01054510 or OAory_01081570 or OAory_01087430 or OAory_01088410 or OAory_01094010 or OAory_01097430
   Note: Included by getModelFromHomology

8. Amino acid permease
   l-asparagine [extracellular] → l-asparagine [cytosol]
   Genes: OAory_01012810 or OAory_01021390 or OAory_01039180 or OAory_01042200 or OAory_01044690 or OAory_01054510 or OAory_01081570 or OAory_01087430 or OAory_01088410 or OAory_01094010 or OAory_01097430
   Note: Included by getModelFromHomology

9. Amino acid permease
   l-cysteine [extracellular] → l-cysteine [cytosol]
   Genes: OAory_01012810 or OAory_01021390 or OAory_01039180 or OAory_01042200 or OAory_01044690 or OAory_01054510 or OAory_01081570 or OAory_01088410
   Note: Included by getModelFromHomology

10. Amino acid permease
   l-glutamate [extracellular] → l-glutamate [cytosol]
   Genes: OAory_01012810 or OAory_01021390 or OAory_01026870 or OAory_01039180 or OAory_01042200 or OAory_01044690 or OAory_01054510 or OAory_01081570 or OAory_01087430 or OAory_01088410 or OAory_01094010 or OAory_01097430
   Note: Included by getModelFromHomology

11. Amino acid permease
   l-glutamine [extracellular] → l-glutamine [cytosol]
   Genes: OAory_01012810 or OAory_01021390 or OAory_01039180 or OAory_01042200 or OAory_01044690 or OAory_01054510 or OAory_01081570 or OAory_01087430 or OAory_01088410 or OAory_01094010 or OAory_01097430
   Note: Included by getModelFromHomology

12. Amino acid permease
   l-histidine [extracellular] → l-histidine [cytosol]
   Genes: OAory_01012810 or OAory_01021390 or OAory_01039180 or OAory_01042200 or OAory_01044690 or OAory_01054510 or OAory_01081570 or OAory_01088410
   Note: Included by getModelFromHomology

13. Amino acid permease
   l-isoleucine [extracellular] → l-isoleucine [cytosol]
   Genes: OAory_01012810 or OAory_01021390 or OAory_01039180 or OAory_01042200 or OAory_01044690 or OAory_01054510 or OAory_01081570 or OAory_01088410
   Note: Included by getModelFromHomology

14. Amino acid permease
   l-leucine [extracellular] → l-leucine [cytosol]
   Genes: OAory_01012810 or OAory_01021390 or OAory_01039180 or OAory_01042200 or OAory_01044690 or OAory_01054510 or OAory_01081570 or OAory_01088410
   Note: Included by getModelFromHomology

15. Amino acid permease
   l-phenylalanine [extracellular] → l-phenylalanine [cytosol]
   Genes: OAory_01012810 or OAory_01021390 or OAory_01039180 or OAory_01042200 or OAory_01044690 or OAory_01054510 or OAory_01081570 or OAory_01088410
   Note: Included by getModelFromHomology

16. Amino acid permease
   l-tryptophan [extracellular] → l-tryptophan [cytosol]
   Genes: OAory_01012810 or OAory_01021390 or OAory_01039180 or OAory_01042200 or OAory_01044690 or OAory_01054510 or OAory_01081570 or OAory_01088410
   Note: Included by getModelFromHomology

17. Amino acid permease
   l-tyrosine [extracellular] → l-tyrosine [cytosol]
   Genes: OAory_01012810 or OAory_01021390 or OAory_01039180 or OAory_01042200 or OAory_01044690 or OAory_01054510 or OAory_01081570 or OAory_01088410
   Note: Included by getModelFromHomology

18. Amino acid permease
   l-valine [extracellular] → l-valine [cytosol]
   Genes: OAory_01012810 or OAory_01021390 or OAory_01039180 or OAory_01042200 or OAory_01044690 or OAory_01054510 or OAory_01081570 or OAory_01088410
   Note: Included by getModelFromHomology

19. Amino acid permease
   l-serine [extracellular] → l-serine [cytosol]
   Genes: OAory_01012810 or OAory_01021390 or OAory_01026870 or OAory_01039180 or OAory_01042200 or OAory_01044690 or OAory_01054510 or OAory_01081570 or OAory_01087430 or OAory_01088410 or OAory_01094010 or OAory_01097430
   Note: Included by getModelFromHomology

20. Amino acid permease
   l-threonine [extracellular] → l-threonine [cytosol]
   Genes: OAory_01012810 or OAory_01021390 or OAory_01039180 or OAory_01042200 or OAory_01044690 or OAory_01054510 or OAory_01081570 or OAory_01088410
   Note: Included by getModelFromHomology

21. Gaba specific permease
   gamma-aminobutyrate [extracellular] → gamma-aminobutyrate [cytosol]
   Genes: OAory_01048480 or OAory_01089090
   Note: Included by getModelFromHomology

22. Choline transport protein
   choline [extracellular] → choline [cytosol]
   Genes: OAory_01049130 or OAory_01082780
   Note: Included by getModelFromHomology

Subsystem: Transport, plasma membrane (Amino acids)